# alpha-Linolenic acid metabolism - Salmonella enterica subsp. enterica serovar Typhimurium DT2
KEGG pathway senr00592
Organism: Salmonella enterica subsp. enterica serovar Typhimurium DT2 (Prokaryotes > Bacteria > Enterobacteria > Salmonella)
Genes are placed on KEGG's reference pathway by orthology. The organism may not use every step.
Class: Metabolism > Lipid metabolism

## Reactions
* 3-Oxo-OPC8-CoA => OPC6-CoA. OPC6-CoA + Acetyl-CoA <=> CoA + 3-Oxo-OPC8-CoA (R07891, EC 2.3.1.16). Catalysed by acetyl-CoA acyltransferase: STMDT2_23581, fadA (STMDT2_38491).
* 3-Oxo-OPC6-CoA => OPC4-CoA. OPC4-CoA + Acetyl-CoA <=> CoA + 3-Oxo-OPC6-CoA (R07895, EC 2.3.1.16). Catalysed by acetyl-CoA acyltransferase: STMDT2_23581, fadA.
* 3-Oxo-OPC4-CoA => (+)-7-Isojasmonic acid CoA. (+)-7-Isojasmonic acid CoA + Acetyl-CoA <=> CoA + 3-Oxo-OPC4-CoA (R07899, EC 2.3.1.16). Catalysed by acetyl-CoA acyltransferase: STMDT2_23581, fadA.
* Phosphatidylcholine => (9Z,12Z,15Z)-Octadecatrienoic acid. Phosphatidylcholine + H2O <=> 1-Acyl-sn-glycero-3-phosphocholine + (9Z,12Z,15Z)-Octadecatrienoic acid (R07859, EC 3.1.1.4). Catalysed by phospholipase A1/A2: pldA (STMDT2_38251).
* Phosphatidylcholine => (9Z,12Z,15Z)-Octadecatrienoic acid. Phosphatidylcholine + H2O <=> 2-Acyl-sn-glycero-3-phosphocholine + (9Z,12Z,15Z)-Octadecatrienoic acid (R07860, EC 3.1.1.32). Catalysed by phospholipase A1/A2: pldA.
